Path2Models BMID000000142068: Lysine biosynthesis
Organism: Chlamydia trachomatis L2b/Ams1
12 reactions and 16 genes.
The model assigns no subsystems; reactions are grouped by the KEGG pathway of their KEGG reaction, so a group may be only a fragment of its pathway. Arrows are two-way because the pipeline did not curate directions.

1. ATP:L-aspartate 4-phosphotransferase (MNXR861_i), EC 2.7.2.4
   ATP + L-aspartate(1-) <=> 4-phosphonato-L-aspartic acid(2-) + ADP  (intracellular)
   Genes: L2BAMS1_00375 or MetaCyc_GJU4_383_MONOMER or MetaCyc_GJU4_713_MONOMER

2. L-Aspartate-4-semialdehyde:NADP+ oxidoreductase (phosphorylating) (MNXR832_i), EC 1.2.1.11
   H(+) + 4-phosphonato-L-aspartic acid(2-) + NADPH <=> L-aspartate 4-semialdehyde + NADP(+) + phosphate  (intracellular)
   Genes: L2BAMS1_00376 or MetaCyc_GJU4_384_MONOMER

3. L-aspartate-4-semialdehyde hydro-lyase [adding pyruvate and cyclizing; (2S,4S)-4-hydroxy-2,3,4,5-tetrahydrodipicolinate-forming] (MNXR61396_i), EC 4.3.3.-, 4.3.3.7
   pyruvate + L-aspartate 4-semialdehyde <=> H(+) + H2O + (4S)-4-hydroxy-2,3,4,5-tetrahydro-(2S)-dipicolinate  (intracellular)
   Genes: L2BAMS1_00374 or MetaCyc_GJU4_382_MONOMER

4. L-homoserine:NADP+ oxidoreductase (MNXR3045_i), EC 1.1.1.3
   H(+) + L-aspartate 4-semialdehyde + NADPH <=> L-homoserine zwitterion + NADP(+)  (intracellular)
   Genes: MetaCyc_GJU4_383_MONOMER

5. 2,3,4,5-Tetrahydrodipicolinate:NADP+ oxidoreductase (MNXR1556_i), EC 1.3.1.26
   H(+) + NADPH + (S)-2,3-dihydrodipicolinate <=> (S)-2,3,4,5-tetrahydrodipicolinate(2-) + NADP(+)  (intracellular)
   Genes: L2BAMS1_00377

6. LL-2,6-diaminoheptanedioate:2-oxoglutarate aminotransferase (MNXR33992_i), EC 2.6.1.83
   H(+) + H2O + (S)-2,3,4,5-tetrahydrodipicolinate(2-) + L-glutamate <=> 2-oxoglutarate + (2S,6S)-2,6-diaminopimelic acid dizwitterion  (intracellular)
   Genes: L2BAMS1_00404 or MetaCyc_GJU4_412_MONOMER

7. LL-2,6-Diaminoheptanedioate 2-epimerase (MNXR1432_i), EC 5.1.1.7
   (2S,6S)-2,6-diaminopimelic acid dizwitterion <=> meso-2,6-diaminopimelic acid dizwitterion  (intracellular)
   Genes: L2BAMS1_00448 or MetaCyc_GJU4_456_MONOMER

8. UDP-N-acetylmuramoyl-L-alanyl-D-glutamate:(L)-meso-2,6-diaminoheptanedioate gamma-ligase (ADP-forming) (MNXR5186_i), EC 6.3.2.13
   H(+) + UDP-N-acetylmuramoyl-L-alanyl-D-gamma-glutamyl-meso-2,6-diaminoheptanedioate(4-) + ADP + phosphate <=> ATP + meso-2,6-diaminopimelic acid dizwitterion + UDP-N-acetylmuramoyl-L-alanyl-D-glutamate(4-)  (intracellular)
   Genes: L2BAMS1_00274 or MetaCyc_GJU4_283_MONOMER

9. meso-2,6-diaminoheptanedioate carboxy-lyase (L-lysine-forming) (MNXR1430_i), EC 4.1.1.20
   H(+) + meso-2,6-diaminopimelic acid dizwitterion <=> CO(2) + L-lysinium(1+)  (intracellular)

10. 2,3,4,5-Tetrahydrodipicolinate:NAD+ oxidoreductase (MNXR15595_i), EC 1.3.1.26
   H(+) + NADH(2-) + (S)-2,3-dihydrodipicolinate <=> (S)-2,3,4,5-tetrahydrodipicolinate(2-) + NAD(+)  (intracellular)
   Genes: L2BAMS1_00377

11. R04336 (MNXR15641_i), EC 3.5.99.-
   H(+) + H2O + (S)-2,3,4,5-tetrahydrodipicolinate(2-) <=> (S)-2-amino-6-oxopimelate  (intracellular)

12. UDP-N-acetylmuramoyl-L-alanyl-D-glutamyl-meso-2,6-diaminoheptanedioate:D-alanyl-D-alanine ligase(ADP-forming) (MNXR5251_i), EC 6.3.2.10, 6.3.2.15
   H(+) + UDP-N-acetylmuramoyl-L-alanyl-D-glutamyl-6-carboxy-L-lysyl-D-alanyl-D-alanine + ADP + phosphate <=> UDP-N-acetylmuramoyl-L-alanyl-D-gamma-glutamyl-meso-2,6-diaminoheptanedioate(4-) + ATP + D-alanyl-D-alanine  (intracellular)
   Genes: L2BAMS1_00804 or MetaCyc_GJU4_805_MONOMER